RNA polymerase - Nocardioides sp. WV_118_6
KEGG pathway nocw03020
Organism: Nocardioides sp. WV_118_6 (Prokaryotes > Bacteria > Actinomycetota > Nocardioides)
Derived from the reference map by orthology, which does not show that the pathway is active here.
Only part of this genome's gene assignments is listed here.
Class: Genetic Information Processing > Transcription

## Genes
rpoB (ABFU82_24605): DNA-directed RNA polymerase subunit beta [K03043; EC 2.7.7.6]
ABFU82_24610: DNA-directed RNA polymerase subunit beta' [K03046; EC 2.7.7.6]
